Human_Database_251022 (norle/THG_The-Human-GEM-protocol): Arginine biosynthesis
Organism: an organism or community that the file does not name
3 reactions and 6 genes.

1. R00557_cytosol, EC 1.14.13.39
   L-Arginine + 2 Oxygen + NADPH + C00080 -> Nitric oxide + L-Citrulline + NADP+ + 2 H2O  (cytosol)
   Genes: NOS1 or NOS2 or NOS3
   KEGG R00557

2. R00551_cytosol, EC 3.5.3.1
   L-Arginine + H2O -> L-Ornithine + Urea  (cytosol)
   Genes: ARG1 or ARG2
   KEGG R00551

3. R01398_cytosol, EC 2.1.3.3
   Carbamoyl phosphate + L-Ornithine + C00080 -> Orthophosphate + L-Citrulline  (cytosol)
   Genes: OTC
   KEGG R01398

Genes: NOS1, NOS2, NOS3, OTC, ARG1, ARG2